KBase model GCF_001583415.1: Purine metabolism
Organism: Mycolicibacterium phlei
52 reactions and 55 genes.
The model file names no subsystems; reactions are grouped by the subsystem or pathway that their identifiers have in BiGG, VMH, KEGG or MetaCyc, so a group may be only a fragment of its pathway.

- ATP + AMP + H+ <-> 2 ADP in the cytosol. ATP:AMP phosphotransferase (EC 2.7.4.3), encoded by MPHLCCUG_RS06600. KEGG R00127.
- Allantoin <-> (R)-Allantoin in the cytosol. (S)(+)-Allantoin racemase (EC 5.1.99.3), encoded by MPHLCCUG_RS03725. KEGG R03925.
- H+ + 5'-Phosphoribosyl-4-carboxy-5-aminoimidazole -> CO2 + AIR in the cytosol. 1-(5-Phospho-D-ribosyl)-5-amino-4-imidazolecarboxylate carboxy-lyase (EC 4.1.1.21), encoded by (MPHLCCUG_RS07905 and MPHLCCUG_RS07900) or MPHLCCUG_RS07900 or MPHLCCUG_RS07905. KEGG R04209.
- ATP + 5'-Phosphoribosylformylglycinamidine <-> ADP + Phosphate + H+ + AIR in the cytosol. 2-(Formamido)-N1-(5-phosphoribosyl)acetamidine cyclo-ligase (ADP-forming) (EC 6.3.3.1), encoded by MPHLCCUG_RS03450. KEGG R04208.
- H2O + Allantoate <-> Urea + Ureidoglycolate in the cytosol. Allantoate amidinohydrolase (EC 3.5.3.4), encoded by MPHLCCUG_RS03735. KEGG R02422.
- H2O + 2 H+ + Urea -> CO2 + 2 NH3 in the cytosol. Urea amidohydrolase (EC 3.5.1.5), encoded by (MPHLCCUG_RS03770 and MPHLCCUG_RS11630 and MPHLCCUG_RS11625 and MPHLCCUG_RS11620 and MPHLCCUG_RS03765) or (MPHLCCUG_RS03745 and MPHLCCUG_RS03755 and MPHLCCUG_RS03760 and MPHLCCUG_RS11635 and MPHLCCUG_RS11645 and MPHLCCUG_RS11640). KEGG R00131.
- 5-Hydroxy-2-oxo-4-ureido-2,5-dihydro-1H-imidazole-5-carboxylate -> CO2 + (R)-Allantoin in the cytosol. rxn04457, no gene assigned. KEGG R06605.
- H2O + Adenosine <-> D-Ribose + Adenine in the cytosol. Adenosine ribohydrolase (EC 3.2.2.1, 3.2.2.7, 3.2.2.8), encoded by MPHLCCUG_RS07140. KEGG R01245.
- H2O + Xanthosine <-> D-Ribose + XAN in the cytosol. Xanthosine ribohydrolase (EC 3.2.2.1, 3.2.2.8), encoded by MPHLCCUG_RS07140. KEGG R02143.
- H2O + Inosine <-> D-Ribose + HYXN in the cytosol. Inosine ribohydrolase (EC 3.2.2.1, 3.2.2.2, 3.2.2.8), encoded by MPHLCCUG_RS07140. KEGG R01770.
- H2O + Guanosine <-> D-Ribose + Guanine in the cytosol. Guanosine ribohydrolase (EC 3.2.2.1, 3.2.2.8), encoded by MPHLCCUG_RS07140. KEGG R01677.
- Phosphate + Guanosine <-> Guanine + Ribose 1-phosphate in the cytosol. guanosine:phosphate alpha-D-ribosyltransferase (EC 2.4.2.1, 2.4.2.15), encoded by MPHLCCUG_RS07440. KEGG R02147.
- PRPP + Guanine -> PPi + H+ + GMP in the cytosol. GMP:diphosphate 5-phospho-alpha-D-ribosyltransferase (EC 2.4.2.22, 2.4.2.7, 2.4.2.8), encoded by MPHLCCUG_RS02140. KEGG R01229.
- ATP + H+ + GMP <-> ADP + GDP in the cytosol. ATP:GMP phosphotransferase (EC 2.7.4.8), encoded by MPHLCCUG_RS14380. KEGG R00332.
- Phosphate + Deoxyguanosine <-> Guanine + deoxyribose-1-phosphate in the cytosol. Deoxyguanosine:orthophosphate ribosyltransferase (EC 2.4.2.1, 2.4.2.4), encoded by MPHLCCUG_RS07440. KEGG R01969.
- Phosphate + Deoxyadenosine <-> Adenine + deoxyribose-1-phosphate in the cytosol. Deoxyadenosine:orthophosphate ribosyltransferase (EC 2.4.2.1), encoded by MPHLCCUG_RS07440. KEGG R02557.
- PRPP + Adenine -> PPi + AMP + H+ in the cytosol. AMP:diphosphate phospho-D-ribosyltransferase (EC 2.4.2.7, 2.4.2.8), encoded by MPHLCCUG_RS14780. KEGG R00190.
- Phosphate + Adenosine <-> Adenine + Ribose 1-phosphate in the cytosol. Adenosine:phosphate alpha-D-ribosyltransferase (EC 2.4.2.1), encoded by MPHLCCUG_RS07440. KEGG R01561.
- Phosphate + Inosine <-> HYXN + Ribose 1-phosphate in the cytosol. inosine:phosphate alpha-D-ribosyltransferase (EC 2.4.2.1, 2.4.2.15), encoded by MPHLCCUG_RS07440. KEGG R01863.
- PRPP + HYXN -> PPi + H+ + IMP in the cytosol. IMP:diphosphate phospho-D-ribosyltransferase (EC 2.4.2.8), encoded by MPHLCCUG_RS02140. KEGG R01132.
- GTP + L-Aspartate + IMP -> Phosphate + GDP + 2 H+ + Adenylosuccinate in the cytosol. IMP:L-aspartate ligase (GDP-forming) (EC 6.3.4.4), encoded by MPHLCCUG_RS22855. KEGG R01135.
- Adenylosuccinate <-> AMP + Fumarate in the cytosol. N6-(1,2-dicarboxyethyl)AMP AMP-lyase (fumarate-forming) (EC 4.3.2.2), encoded by MPHLCCUG_RS03295. KEGG R01083.
- SAICAR <-> H+ + Fumarate + AICAR in the cytosol. 1-(5'-Phosphoribosyl)-5-amino-4-(N-succinocarboxamide)-imidazole AMP-lyase (EC 4.3.2.2), encoded by MPHLCCUG_RS03295. KEGG R04559.
- 10-Formyltetrahydrofolate + AICAR <-> Tetrahydrofolate + FAICAR in the cytosol. 10-Formyltetrahydrofolate:5'-phosphoribosyl-5-amino-4-imidazolecarboxamide formyltransferase (EC 2.1.2.3), encoded by MPHLCCUG_RS04625. KEGG R04560.
- 10-Formyltetrahydrofolate + GAR <-> H+ + Tetrahydrofolate + N-Formyl-GAR in the cytosol. 10-Formyltetrahydrofolate:5'-phosphoribosylglycinamide formyltransferase (EC 2.1.2.2), encoded by MPHLCCUG_RS04620 and MPHLCCUG_RS09885. KEGG R04325.
- H2O + ATP + L-Glutamine + N-Formyl-GAR -> ADP + Phosphate + L-Glutamate + H+ + 5'-Phosphoribosylformylglycinamidine in the cytosol. 5'-Phosphoribosylformylglycinamide:L-glutamine amido-ligase (ADP-forming) (EC 6.3.5.3), encoded by MPHLCCUG_RS03405 and MPHLCCUG_RS03360 and MPHLCCUG_RS03365. KEGG R04463.
- H2O + IMP <-> FAICAR in the cytosol. IMP 1,2-hydrolase (decyclizing) (EC 2.1.2.3, 3.5.4.10), encoded by MPHLCCUG_RS04625. KEGG R01127.
- H2O + NAD + IMP <-> NADH + H+ + XMP in the cytosol. IMP:NAD+ oxidoreductase (EC 1.1.1.205), encoded by MPHLCCUG_RS11585 and MPHLCCUG_RS07095 and MPHLCCUG_RS07090. KEGG R01130.
- H2O + ATP + L-Glutamine + XMP -> PPi + AMP + L-Glutamate + 3 H+ + GMP in the cytosol. Xanthosine-5'-phosphate:L-glutamine amido-ligase (AMP-forming) (EC 6.3.5.2), encoded by MPHLCCUG_RS07125. KEGG R01231.
- Phosphate + Deoxyinosine <-> HYXN + deoxyribose-1-phosphate in the cytosol. Deoxyinosine:orthophosphate ribosyltransferase (EC 2.4.2.1, 2.4.2.4), encoded by MPHLCCUG_RS07440. KEGG R02748.
- Phosphate + Xanthosine <-> XAN + Ribose 1-phosphate in the cytosol. Xanthosine:orthophosphate ribosyltransferase (EC 2.4.2.-, 2.4.2.1), encoded by MPHLCCUG_RS07440. KEGG R02297.
- PRPP + XAN -> PPi + H+ + XMP in the cytosol. XMP:pyrophosphate phosphoribosyltransferase (EC 2.4.2.22, 2.4.2.8), encoded by MPHLCCUG_RS02140. KEGG R02142.
- H2O + L-Glutamine + PRPP -> PPi + L-Glutamate + H+ + 5-Phosphoribosylamine in the cytosol. 5-phosphoribosylamine:diphosphate phospho-alpha-D-ribosyltransferase (glutamate-amidating) (EC 2.4.2.14), encoded by MPHLCCUG_RS03430. KEGG R01072.
- ATP + Glycine + 5-Phosphoribosylamine -> ADP + Phosphate + H+ + GAR in the cytosol. 5-Phospho-D-ribosylamine:glycine ligase (ADP-forming) (EC 6.3.4.13), encoded by MPHLCCUG_RS03270. KEGG R04144.
- ATP + GDP <-> ADP + GTP in the cytosol. ATP:GDP phosphotransferase (EC 2.7.4.6), encoded by MPHLCCUG_RS17595. KEGG R00330.
- ATP + H+ + dGMP <-> ADP + dGDP in the cytosol. ATP:(d)GMP phosphotransferase (EC 2.7.4.12, 2.7.4.8), encoded by MPHLCCUG_RS14380. KEGG R02090.
- ATP + dGDP <-> ADP + dGTP in the cytosol. ATP:dGDP phosphotransferase (EC 2.7.4.6), encoded by MPHLCCUG_RS17595. KEGG R01857.
- H2O + dGTP <-> Deoxyguanosine + Triphosphate in the cytosol. dGTP triphosphohydrolase (EC 3.1.5.1), encoded by MPHLCCUG_RS16940. KEGG R01856.
- ATP + L-Aspartate + 5'-Phosphoribosyl-4-carboxy-5-aminoimidazole -> ADP + Phosphate + H+ + SAICAR in the cytosol. 1-(5-Phosphoribosyl)-5-amino-4-carboxyimidazole:L-aspartate ligase (ADP-forming) (EC 6.3.2.6), encoded by MPHLCCUG_RS03315. KEGG R04591.
- ATP + IDP <-> ADP + ITP in the cytosol. ATP:IDP phosphotransferase (EC 2.7.4.6), encoded by MPHLCCUG_RS17595. KEGG R00722.
- H2O + ADPribose -> AMP + 2 H+ + ribose-5-phosphate in the cytosol. ADPribose ribophosphohydrolase (EC 3.6.1.-, 3.6.1.13, 3.6.1.21), encoded by MPHLCCUG_RS19890 and MPHLCCUG_RS11160. KEGG R01054_C00117xC03736.
- ADP + trdrd -> H2O + dADP + trdox in the cytosol. 2'-Deoxyadenosine 5'-diphosphate:oxidized-thioredoxin 2'-oxidoreductase (EC 1.17.4.1), encoded by MPHLCCUG_RS09550 and MPHLCCUG_RS09555 and MPHLCCUG_RS09620. KEGG R02017.
- ATP + H+ + dAMP <-> ADP + dADP in the cytosol. ATP:dAMP phosphotransferase (EC 2.7.4.11, 2.7.4.3), encoded by MPHLCCUG_RS06600. KEGG R01547.
- ATP + dADP <-> ADP + dATP in the cytosol. ATP:dADP phosphotransferase (EC 2.7.4.6), encoded by MPHLCCUG_RS17595. KEGG R01137.
- ATP + Sulfate <-> PPi + APS in the cytosol. ATP:sulfate adenylyltransferase (EC 2.7.7.4), encoded by MPHLCCUG_RS19360 or MPHLCCUG_RS19355. KEGG R00529.
- ATP + APS <-> ADP + 3-phosphoadenylylsulfate + H+ in the cytosol. ATP:adenylylsulfate 3'-phosphotransferase (EC 2.7.1.25), encoded by MPHLCCUG_RS19355. KEGG R00509.
- ATP + GTP <-> AMP + 2 H+ + Guanosine 5'-triphosphate,3'-diphosphate in the cytosol. ATP:GTP 3'-diphosphotransferase (EC 2.7.6.5), encoded by MPHLCCUG_RS14775. KEGG R00429.
- ATP -> PPi + H+ + cAMP in the cytosol. ATP diphosphate-lyase (cyclizing; 3',5'-cyclic-AMP-forming) (EC 4.6.1.1), encoded by (MPHLCCUG_RS18750 and MPHLCCUG_RS06780 and MPHLCCUG_RS19545 and MPHLCCUG_RS13575 and MPHLCCUG_RS02055 and MPHLCCUG_RS19090) or (MPHLCCUG_RS18750 and MPHLCCUG_RS06780 and MPHLCCUG_RS19545 and MPHLCCUG_RS13575 and MPHLCCUG_RS02055 and MPHLCCUG_RS19090). KEGG R00089.
- ATP + Adenosine <-> ADP + AMP + H+ in the cytosol. ATP:adenosine 5'-phosphotransferase (EC 2.7.1.20, 2.7.1.74), encoded by MPHLCCUG_RS16340. KEGG R00185.
- GDP + trdrd -> H2O + dGDP + trdox in the cytosol. 2'-Deoxyguanosine 5'-diphosphate:oxidized-thioredoxin 2'-oxidoreductase (EC 1.17.4.1), encoded by MPHLCCUG_RS09550 and MPHLCCUG_RS09555 and MPHLCCUG_RS09620. KEGG R02019.
- H2O + H+ + Deoxyadenosine -> NH3 + Deoxyinosine in the cytosol. Deoxyadenosine aminohydrolase (EC 3.5.4.4), encoded by MPHLCCUG_RS07400. KEGG R02556.
- H2O + H+ + Adenosine -> NH3 + Inosine in the cytosol. Adenosine aminohydrolase (EC 3.5.4.4), encoded by MPHLCCUG_RS07400. KEGG R01560.